L_acidophilus_NCFM (cumbof/muODE): sucrose degradation I (sucrose phosphotransferase)
Organism: an organism or community that the file does not name
3 reactions.

- ATP + D-Fructose => H+ + ADP + D-fructose-6-phosphate in the cytosol. ATP:D-fructose 6-phosphotransferase (EC 2.7.1.4), no gene assigned. KEGG R00760; MetaNetX MNXR106668.
- ATP + D-Fructose => H+ + ADP + 6-O-phosphonato-beta-D-fructofuranose in the cytosol. ATP:D-fructose 6-phosphotransferase (EC 2.7.1.4), no gene assigned.
- ATP + FRUCTOSE => H+ + ADP + 6-O-phosphonato-beta-D-fructofuranose in the cytosol. ATP:D-fructose 6-phosphotransferase (EC 2.7.1.4), no gene assigned.